One subsystem of blankName (QuantitativeBiology/ai-hackathon-humangem), a genome-scale metabolic model of Homo sapiens: 20 reactions and 54 genes.

1. L-tryptophan,tetrahydrobiopterin:oxygen oxidoreductase(5-hydroxylating), EC 1.14.16.4
   O2 + tetrahydrobiopterin + tryptophan → 4alpha-hydroxytetrahydrobiopterin + 5-hydroxy-L-tryptophan  (cytosol)
   Genes: TPH1 or TPH2
   Rhea 16709; KEGG R07213; MetaNetX MNXR107187

2. 5-Hydroxy-L-tryptophan decarboxy-lyase, EC 4.1.1.28
   5-hydroxy-L-tryptophan + H+ → CO2 + serotonin  (cytosol)
   Genes: DDC
   Evidence: PMID 11513473
   Rhea 18534, 18533; KEGG R02701; MetaNetX MNXR107676, MNXR95078

3. acetyl-CoA:aralkylamine N-acetyltransferase, EC 2.3.1.87
   acetyl-CoA + serotonin → CoA + H+ + N-acetyl-serotonin  (cytosol)
   Genes: AANAT
   Rhea 25217; KEGG R02911

4. S-adenosyl-L-homocysteine:N-acetylserotonin O-methyltransferase, EC 2.1.1.4
   N-acetyl-serotonin + SAM → H+ + melatonin + SAH  (cytosol)
   Genes: ASMT
   Rhea 15573; KEGG R03130

5. melatonin,NADPH---hemoprotein reductase:oxygen oxidoreductase, EC 1.14.14.1
   6-hydroxymelatonin + H+ ⇌ hydroxide + melatonin  (cytosol)
   Genes: CYP1B1 or CYP1A1 or CYP1A2
   Evidence: PMID 12044950
   KEGG R03629; MetaNetX MNXR103669, MNXR108309

6. MAR04552
   hydroxide + melatonin ⇌ melatonin radical  (cytosol)
   Evidence: PMID 12044950

7. MAR04553
   cyclic-3-hydroxymelatonin + H2O ⇌ hydroxide + melatonin radical  (cytosol)
   Evidence: PMID 12044950

8. melatonin:oxygen 2,3-dioxygenase (indole-decyclizing), EC 1.13.11.52
   melatonin + O2 → formyl-N-acetyl-5-methoxykynurenamine  (cytosol)
   Genes: IDO1 or IDO2
   Evidence: PMID 12044950, 12044950
   KEGG R03628; MetaNetX MNXR101457, MNXR108308

9. MAR04551
   2 formyl-N-acetyl-5-methoxykynurenamine + H2O2 → CO2 + formate + H+ + 2 N-acetyl-5-methoxykynuramine  (cytosol)
   Evidence: PMID 12044950
   MetaNetX MNXR103674

10. MAR04554
   6-hydroxy-1,2,3,4-tetrahydro-beta-carboline + H2O ⇌ formaldehyde + serotonin  (cytosol)
   Evidence: PMID 8891913
   MetaNetX MNXR103616

11. S-Adenosyl-L-methionine:amine N-methyltransferase, EC 2.1.1.49
   SAM + serotonin → H+ + N-methylserotonin + SAH  (cytosol)
   Genes: INMT
   KEGG R02910; MetaNetX MNXR107820

12. S-Adenosyl-L-methionine:amine N-methyltransferase, EC 2.1.1.49
   N-methylserotonin + SAM ⇌ bufotenine + 2 H+ + SAH  (cytosol)
   Genes: INMT
   KEGG R08537; MetaNetX MNXR112078

13. 5-hydroxytryptamine:oxygen 2,3-dioxygenase (indole-decyclizing), EC 1.13.11.52
   O2 + serotonin → formyl-5-hydroxykynurenamine  (cytosol)
   Genes: IDO1 or IDO2
   KEGG R02909; MetaNetX MNXR107819

14. 5-Hydroxytryptamine:oxygen oxidoreductase(deaminating)(flavin-containing), EC 1.4.3.4
   H2O + O2 + serotonin → 5-hydroxyindoleacetaldehyde + H+ + H2O2 + NH3  (cytosol)
   Genes: MAOB or MAOA
   Rhea 69072; KEGG R02908; MetaNetX MNXR95082

15. 5-Hydroxyindoleacetaldehyde:NAD+ oxidoreductase, EC 1.2.1.3
   5-hydroxyindoleacetaldehyde + H2O + NAD+ → 5-hydroxyindoleacetate + 2 H+ + NADH  (cytosol)
   Genes: ALDH3A2 or ALDH2 or ALDH1B1 or ALDH9A1 or ALDH7A1
   Evidence: PMID 8155713, 8605195
   Rhea 31215; KEGG R04903; MetaNetX MNXR109205, MNXR95081

16. S-Adenosyl-L-methionine:N-acetylserotonin O-methyltransferase, EC 2.1.1.4
   5-hydroxyindoleacetate + SAM → 5-methoxyindoleacetate + H+ + SAH  (cytosol)
   Genes: ASMT
   KEGG R04905; MetaNetX MNXR109207

17. 5-hydroxyindoleacetaldehyde:oxygen oxidoreductase, EC 1.2.3.1
   5-hydroxyindoleacetaldehyde + H2O + O2 → 5-hydroxyindoleacetate + H+ + H2O2  (cytosol)
   Genes: AOX1
   Evidence: PMID 11569919, 16143537
   KEGG R04904; MetaNetX MNXR109206, MNXR95080

18. MAR04561, EC 1.1.1.1
   5-hydroxyindoleacetaldehyde + H+ + NADPH ⇌ 5-hydroxytryptophol + NADP+  (cytosol)
   Genes: ADHFE1 or ADH6 or ADH1A or ADH7 or ADH1B or ADH5 or ADH4 or ADH1C
   Evidence: PMID 10336614, 10336614, 10336614
   MetaNetX MNXR103537

19. MAR04563, EC 2.1.1.6
   5-hydroxytryptophol + SAM → 5-methoxytryptophol + H+ + SAH  (cytosol)
   Genes: COMT or LRRC51
   Evidence: PMID 7743212, 11821057
   MetaNetX MNXR103698

20. MAR04549, EC 2.8.2.-
   6-hydroxymelatonin-sulfate + H+ ⇌ 6-hydroxymelatonin + sulfite  (cytosol)
   Genes: NDST1 or UST or CHST10 or CHST8 or SULT4A1 or CHST5 or HS6ST1 or NDST4 or CHST4 or CHST7 or HS2ST1 or CHST9 or GAL3ST2 or NDST3 or NDST2 or HS6ST2 or SULT1B1 or CHST2 or GAL3ST3 or CHST6 or HS6ST3 or GAL3ST4 or SULT1C4 or SULT1C2 or SULT1A3

Subsystem: Serotonin and melatonin biosynthesis